AGORA2 Enterococcus faecalis E1Sol: Plant polysaccharide degradation
Organism: Enterococcus faecalis E1Sol
9 reactions and 5 genes.

- Apigenin 7-O-beta-D-glucoside + UDP-apiose <=> Apigenin 7-O-[beta-D-apiosyl-(1->2)-beta-D-glucoside] + H+ + UDP in the cytosol. UDP-apiose:apigenin 7-O-beta-D-glucoside 2-O-beta-D-apiofuranosyltransferase, encoded by EFJG_RS10720.
- Digalacturonate + H2O <=> 2 D-Galacturonate in the cytosol. Digalacturonate hydrolase, encoded by EFJG_RS18460.
- H2O + Melibiose => D-Galactose + D-glucose in the cytosol. a-galactosidase (melibiose) (EC 3.2.1.22), encoded by EFJG_RS06700 or WP_002372637.1.
- H2O + Stachyose <=> D-Galactose + Raffinose in the cytosol. a-galactosidase (stachyose) (EC 3.2.1.22), encoded by WP_002372637.1 or EFJG_RS06700.
- H2O + Raffinose => D-Galactose + Sucrose in the cytosol. Raffinose galactohydrolase (EC 3.2.1.22), encoded by WP_002372637.1 or EFJG_RS06700.
- H2O + Sucrose => D-Fructose + D-glucose in the cytosol. sucrose hydrolyzing enzyme (EC 3.2.1.26), encoded by WP_025187050.1.
- 2 H2O + Kestose (2 fru, 1 glc inulin-type fructo-oligosaccharide) => 2 D-Fructose + D-glucose in the extracellular space. Beta-2-1 fructan degradation, extracellular (EC 3.2.1.65), no gene assigned.
- 4 H2O + Kestopentaose (4 fru, 1 glc inulin-type fructo-oligosaccharide) => 4 D-Fructose + D-glucose in the extracellular space. Beta-2-1 fructan degradation, extracellular (EC 3.2.1.65), no gene assigned.
- 3 H2O + Kestotetraose (3 fru, 1 glc inulin-type fructo-oligosaccharide) => 3 D-Fructose + D-glucose in the extracellular space. Beta-2-1 fructan degradation, extracellular (EC 3.2.1.65), no gene assigned.